Organism: Homo sapiens
Category: Metabolic

Description:
A triglyceride (TG, triacylglycerol, TAG, or triacylglyceride) is an ester derived from glycerol and three fatty acids. Triglycerides are the main constituents of body fat in humans and other animals, as well as vegetable fat. They are also present in the blood to enable the bidirectional transference of adipose fat and blood glucose from the liver, and are a major component of human skin oils. (Wikipedia) De novo biosynthesis of triglycerides is also known as the phosphatidic acid pathway, and it is mainly associated with the liver and adipose tissue. All membrane-localized enzymes are coloured dark green in the image. First, dihydroxyacetone phosphate (or glycerone phosphate) from glycolysis is used by the cytosolic enzyme glycerol-3-phosphate dehydrogenase [NAD(+)] to synthesize sn-glycerol 3-phosphate. Second, the mitochondrial outer membrane enzyme glycerol-3-phosphate acyltransferase esterifies an acyl-group to the sn-1 position of sn-glycerol 3-phosphate to form 1-acyl-sn-glycerol 3-phosphate (lysophosphatidic acid or LPA). The next three steps are localized to the endoplasmic reticulum membrane. The enzyme 1-acyl-sn-glycerol-3-phosphate acyltransferase converts LPA into phosphatidic acid (1,2-diacyl-sn-glycerol 3-phosphate) by esterifying an acyl-group to the sn-2 position of the glycerol backbone. Next, magnesium-dependent phosphatidate phosphatase catalyzes the conversion of phosphatidic acid into diacylglycerol. Last, the enzyme diacylglycerol O-acyltransferase synthesizes triacylglycerol from diacylglycerol and a fatty acyl-CoA.

Steps:
1. NADH + Dihydroxyacetone phosphate + Hydrogen Ion => NAD + Glycerol 3-phosphate; catalysed by Glycerol-3-phosphate dehydrogenase [NAD(+)], cytoplasmic (GPD1)
2. Pentadecanoyl-CoA + Glycerol 3-phosphate => Coenzyme A + LPA(15:0/0:0); catalysed by Glycerol-3-phosphate acyltransferase 1, mitochondrial (GPAM)
3. Stearoyl-CoA + LPA(15:0/0:0) => Coenzyme A + PA(15:0/18:0); catalysed by 1-acyl-sn-glycerol-3-phosphate acyltransferase alpha (AGPAT1)
4. PA(15:0/18:0) + Water => DG(15:0/18:0/0:0) + Phosphate; catalysed by Phosphatidate phosphatase LPIN1 (LPIN1)
5. DG(15:0/18:0/0:0) + Eicosadienoyl-CoA => Coenzyme A + TG(15:0/18:0/20:2(11Z,14Z)); catalysed by Diacylglycerol O-acyltransferase 1 (DGAT1)

Linked pathways:
Glycolysis via Dihydroxyacetone phosphate

Proteins:
Glycerol-3-phosphate acyltransferase 1, mitochondrial (GPAM, Q9HCL2); Glycerol-3-phosphate dehydrogenase [NAD(+)], cytoplasmic (GPD1, P21695); 1-acyl-sn-glycerol-3-phosphate acyltransferase alpha (AGPAT1, Q99943); Diacylglycerol O-acyltransferase 1 (DGAT1, O75907); Phosphatidate phosphatase LPIN1 (LPIN1, Q14693)

Metabolites:
Coenzyme A; DG(15:0/18:0/0:0); Dihydroxyacetone phosphate; Eicosadienoyl-CoA; Glycerol 3-phosphate; Hydrogen Ion; LPA(15:0/0:0); NAD; NADH; PA(15:0/18:0); Pentadecanoyl-CoA; Phosphate; Stearoyl-CoA; TG(15:0/18:0/20:2(11Z,14Z)); Water

References:
PMID 18238778, PMID 21873652, PMID 16214399, PMID 8944226, PMID 24549054, PMID 7772607, PMID 14702039, PMID 17974005

Pathway: De Novo Triacylglycerol Biosynthesis TG(15:0/18:0/20:2(11Z,14Z)) (SMP0032629, PW033529)